One subsystem of Lactobacillus plantarum strain RI-422 (Tjmoutinho/Lactobacillus), a genome-scale metabolic model of Lactiplantibacillus plantarum: 7 reactions and 8 genes.
The model file names no subsystems; reactions are grouped by the subsystem or pathway that their identifiers have in BiGG, VMH, KEGG or MetaCyc, so a group may be only a fragment of its pathway.

reaction | equation | compartment | EC | gene rule | PMID
D-sorbitol-6-phosphate:NAD 2-oxidoreductase | NAD + Sorbitol 6-phosphate <-> NADH + H+ + D-fructose-6-phosphate | cytosol | 1.1.1.140 | 1590_._365_._peg_._875 or 1590_._365_._peg_._875 | -
ATP:6-deoxy-L-galactose 1-phosphotransferase | ATP + L-Fucose <-> ADP + H+ + L-Fucose 1-phosphate | cytosol | 2.7.1.52 | 1590_._365_._peg_._1154 | -
ATP:D-fructose 1-phosphotransferase | ATP + D-Fructose <-> ADP + H+ + D-fructose-1-phosphate | cytosol | 2.7.1.3 | 1590_._365_._peg_._3153 | -
ATP:D-fructose-1-phosphate 6-phosphotransferase | ATP + D-fructose-1-phosphate <-> ADP + H+ + D-fructose-1,6-bisphosphate | cytosol | 2.7.1.56 | 1590_._365_._peg_._1154 or 1590_._365_._peg_._3228 | -
D-Fructose 1-phosphate D-glyceraldehyde-3-phosphate-lyase | D-fructose-1-phosphate <-> Glycerone-phosphate + D-Glyceraldehyde | cytosol | 4.1.2.13 | 1590_._365_._peg_._1546 | -
L-Rhamnulose-1-phosphate lactaldehyde-lyase | L-Rhamnulose 1-phosphate <-> Glycerone-phosphate + L-Lactaldehyde | cytosol | 4.1.2.19 | 1590_._365_._peg_._1323 or 1590_._365_._peg_._1508 | -
ATP:D-glyceraldehyde 3-phosphotransferase | ATP + D-Glyceraldehyde <-> ADP + H+ + Glyceraldehyde3-phosphate | cytosol | 2.7.1.28 | 1590_._365_._peg_._2226 | -

Genes: 1590_._365_._peg_._2226, 1590_._365_._peg_._1154, 1590_._365_._peg_._3228, 1590_._365_._peg_._875, 1590_._365_._peg_._3153, 1590_._365_._peg_._1546, 1590_._365_._peg_._1323, 1590_._365_._peg_._1508

Subsystem: Fructose and mannose metabolism